Unassigned in Escherichia coli KTE179
Subsystem of AGORA2 Escherichia coli KTE179, a genome-scale metabolic model of Escherichia coli KTE179, version 2.01. It holds 5 reactions and 8 genes.

1. Propanoate:CoA ligase (AMP-forming) irreversible (r0318i)
   ATP + H+ + Propionate => Propinol adenylate + Diphosphate  (cytosol)
   Genes: WP_000078225.1 or WKW_RS02750

2. Propinol Adenylate:Coa Ligase (AMP-Forming) Ec:6.2.1.17 Ec:6.2.1.1 (r0220)
   Propinol adenylate + CoA <=> AMP + H+ + Propanoyl-CoA  (cytosol)
   Genes: WKW_RS02750 or WP_000078225.1

3. ATP:(R)-Glycerate 3-Phosphotransferase Ec:2.7.1.31 (r0339)
   ATP + D-glycerate => 3-Phospho-D-glycerate + ADP + H+  (cytosol)
   Genes: (WKW_RS21325 or WP_001331490.1) or (WKW_RS11610 or WP_001296097.1 or WKW_RS16055)

4. Isocitrate:NADP+ Oxidoreductase (Decarboxylating) Ec:1.1.1.42 (r0422)
   Isocitrate + NADP+ <=> oxalatosuccinate(3-) + H+ + NADPH  (cytosol)
   Genes: WKW_RS18230

5. Oxalosuccinate:NADP+ Oxidoreductase (Decarboxylating) Ec:1.1.1.42 (r0082)
   oxalatosuccinate(3-) + H+ => 2-Oxoglutarate + CO2  (cytosol)
   Genes: WKW_RS18230